universal_model_io (krotlkpt/D_glgC_FBA): Biomass and maintenance functions (part 4 of 7)
Organism: an organism or community that the file does not name
99 reactions.
The model file names no subsystems; reactions are grouped by the subsystem or pathway that their identifiers have in BiGG, VMH, KEGG or MetaCyc, so a group may be only a fragment of its pathway.

52. Biomass P putida KT2440  aa DNA RNA ATP murein FA ions soluble
   0.000223 10-Formyltetrahydrofolate [cytosol] + 0.000223 [2Fe-2S] iron-sulfur cluster [cytosol] + 0.000223 [4Fe-4S] iron-sulfur cluster [cytosol] + 0.000223 5-Methyltetrahydrofolate [cytosol] + 0.000279 Acetyl-CoA [cytosol] + 0.000223 Adenosylcobalamin [cytosol] + 0.598267 L-Alanine [cytosol] + 0.000223 S-Adenosyl-L-methionine [cytosol] + 0.354251 L-Arginine [cytosol] + 0.158931 L-Asparagine [cytosol] + 0.284685 L-Aspartate [cytosol] + 46.9189 ATP C10H12N5O13P3 [cytosol] + 0.000223 Bis-molybdopterin guanine dinucleotide [cytosol] + 0.000223 Biotinyl 5 AMP C20H27N7O9PS [cytosol] + 0.004226 Calcium [cytosol] + 0.000223 Chorismate [cytosol] + 0.004226 Chloride [cytosol] + 1.8e-05 Cardiolipin (tetratetradecanoyl, n-C14:0) [compartment p] + 0.000578 Cardiolipin (tetrahexadecanoyl, n-C16:0) [compartment p] + 0.002873 Cardiolipin (tetrahexadec-9-enoyl, n-C16:1) [compartment p] + 0.000192 Cardiolipin (tetraoctadecanoyl, n-C18:0) [compartment p] + 0.001309 Cardiolipin (tetraoctadec-11-enoyl, n-C18:1) [compartment p] + 0.000167 CoA [cytosol] + 0.002817 Co2+ [cytosol] + 0.00041 Cyclopropane phosphatidylethanolamine (dihexadec-9,10-cyclo-anoyl, n-C16:0 cyclo) [cytosol] + 0.000226 Cyclopropane phosphatidylglycerol (dihexadec-9,10-cyclo-anoyl, n-C16:0 cyclo) [cytosol] + 0.159783 CTP C9H12N3O14P3 [cytosol] + 0.002817 Copper [cytosol] + 0.055652 L-Cysteine [cytosol] + 0.010804 DATP C10H12N5O12P3 [cytosol] + 0.01721 DCTP C9H12N3O13P3 [cytosol] + 0.017423 DGTP C10H12N5O13P3 [cytosol] + 0.010854 DTTP C10H13N2O14P3 [cytosol] + 0.000223 FAD [cytosol] + 0.00634 Fe2+ [cytosol] + 0.00634 Iron (Fe3+) [cytosol] + 0.251507 L-Glutamine [cytosol] + 0.301809 L-Glutamate [cytosol] + 0.431309 Glycine [cytosol] + 0.000223 Reduced glutathione [cytosol] + 0.210704 GTP C10H12N5O14P3 [cytosol] + 41.3974 H2O [cytosol] + 0.000223 Heme O C49H56FeN4O5 [cytosol] + 0.126289 L-Histidine [cytosol] + 0.244551 L-Isoleucine [cytosol] + 0.158509 Potassium [cytosol] + 0.628769 L-Leucine [cytosol] + 0.000223 Lipoate (protein bound) [cytosol] + 0.008696 Lipopolysacharide LPS from P putida KT2440 [extracellular space] + 0.180336 L-Lysine [cytosol] + 3.1e-05 Malonyl CoA C24H33N7O19P3S [cytosol] + 0.122008 L-Methionine [cytosol] + 0.007044 Magnesium [cytosol] + 0.000223 5,10-Methylenetetrahydrofolate [cytosol] + 0.002817 Manganese [cytosol] + 0.002817 Molybdate [cytosol] + 0.000223 Molybdopterin guanine dinucleotide [cytosol] + 0.001979 Two linked disacharide tripeptide murein units (uncrosslinked, middle of chain) [compartment p] + 0.000326 Two disacharide linked murein units, tripeptide crosslinked tetrapeptide (A2pm->D-ala) (middle of chain) [compartment p] + 0.007917 Two linked disacharide tetrapeptide murein units (uncrosslinked, middle of chain) [compartment p] + 0.002941 Two disacharide linked murein units, tetrapeptide corsslinked tetrapeptide (A2pm->D-ala) (middle of chain) [compartment p] + 6.6e-05 Three disacharide linked murein units (tetrapeptide crosslinked tetrapeptide (A2pm->D-ala) & tetrapeptide corsslinked tetrapeptide (A2pm->D-ala)) (middle of chain) [compartment p] + 0.003522 Sodium [cytosol] + 0.001786 NAD+ [cytosol] + 4.4e-05 NADH [cytosol] + 0.000111 NADP+ [cytosol] + 0.000335 NADPH [cytosol] + 0.010567 Ammonium [cytosol] + 0.002817 Nickel [cytosol] + 0.000251 Phosphatidylethanolamine (ditetradecanoyl, n-C14:0) [cytosol] + 0.007882 Phosphatidylethanolamine (dihexadecanoyl, n-C16:0) [cytosol] + 0.039155 Phosphatidylethanolamine (dihexadec-9enoyl, n-C16:1) [cytosol] + 0.002622 Phosphatidylethanolamine (dioctadecanoyl, n-C18:0) [cytosol] + 0.017845 Phosphatidylethanolamine (dioctadec-11-enoyl, n-C18:1) [cytosol] + 0.000138 Phosphatidylglycerol (ditetradecanoyl, n-C14:0) [cytosol] + 0.004354 Phosphatidylglycerol (dihexadecanoyl, n-C16:0) [cytosol] + 0.021632 Phosphatidylglycerol (dihexadec-9-enoyl, n-C16:1) [cytosol] + 0.001449 Phosphatidylglycerol (dioctadecanoyl, n-C18:0) [cytosol] + 0.009859 Phosphatidylglycerol (dioctadec-11-enoyl, n-C18:1) [cytosol] + 0.191038 L-Phenylalanine [cytosol] + 0.000223 Protoheme C34H30FeN4O4 [cytosol] + 0.000223 Reduced pyrroloquinoline-quinone [cytosol] + 0.26328 L-Proline [cytosol] + 0.03327 Putrescine [cytosol] + 0.000223 Pyridoxal 5'-phosphate [cytosol] + 0.000223 Pyoverdine P putida specific [extracellular space] + 0.000223 Ubiquinol-8 [cytosol] + 0.000223 Riboflavin C17H20N4O6 [cytosol] + 0.301274 L-Serine [cytosol] + 0.000223 Siroheme C42H36FeN4O16 [cytosol] + 0.003522 Sulfate [cytosol] + 9.8e-05 Succinyl-CoA [cytosol] + 0.000223 5,6,7,8-Tetrahydrofolate [cytosol] + 0.000223 Tetrahydromonapterin [cytosol] + 0.000223 Thiamine diphosphate [cytosol] + 0.256324 L-Threonine [cytosol] + 0.077592 L-Tryptophan [cytosol] + 0.135921 L-Tyrosine [cytosol] + 5.5e-05 Undecaprenyl diphosphate [cytosol] + 0.143215 UTP C9H11N2O15P3 [cytosol] + 0.389034 L-Valine [cytosol] + 0.002817 Zinc [cytosol] => 46.7502 ADP C10H12N5O10P2 [cytosol] + 46.7502 H+ [cytosol] + 46.7467 Phosphate [cytosol] + 0.73868 Diphosphate [cytosol]

53. Biomass equation from http://www.biomedcentral.com/1752-0509/3/38 including metals from iAF1260 biomass function
   0.000188 Membrane 1,2-diacylglycerol mixture [compartment p] + 0.05 5-Methyltetrahydrofolate [cytosol] + 5e-05 Acetyl-CoA [cytosol] + 0.748399 L-Alanine [cytosol] + 0.001 AMP C10H12N5O7P [cytosol] + 0.130805 L-Arginine [cytosol] + 0.272689 L-Asparagine [cytosol] + 0.374015 L-Aspartate [cytosol] + 59.9643 ATP C10H12N5O13P3 [cytosol] + 0.004737 Calcium [cytosol] + 0.004737 Chloride [cytosol] + 1.4e-05 Membrane cardiolipin mixture [compartment p] + 6e-06 CoA [cytosol] + 0.003158 Co2+ [cytosol] + 0.000937 Core oligosaccharide lipid A [extracellular space] + 0.166895 CTP C9H12N3O14P3 [cytosol] + 0.003158 Copper [cytosol] + 0.017197 L-Cysteine [cytosol] + 0.026137 DATP C10H12N5O12P3 [cytosol] + 0.028567 DCTP C9H12N3O13P3 [cytosol] + 0.028567 DGTP C10H12N5O13P3 [cytosol] + 0.026137 DTTP C10H13N2O14P3 [cytosol] + 1e-05 FAD [cytosol] + 0.007106 Fe2+ [cytosol] + 0.200228 L-Glutamine [cytosol] + 0.256058 L-Glutamate [cytosol] + 1.49896 Glycine [cytosol] + 0.027476 Glycogen C6H10O5 [cytosol] + 0.186332 GTP C10H12N5O14P3 [cytosol] + 53.3039 H2O [cytosol] + 0.067143 L-Histidine [cytosol] + 0.087361 L-Isoleucine [cytosol] + 0.1776 Potassium [cytosol] + 0.206491 L-Leucine [cytosol] + 0.311404 L-Lysine [cytosol] + 0.104726 L-Methionine [cytosol] + 0.007895 Magnesium [cytosol] + 0.003158 Manganese [cytosol] + 0.003158 Molybdate [cytosol] + 0.00215 NAD+ [cytosol] + 5e-05 NADH [cytosol] + 0.00013 NADP+ [cytosol] + 0.0004 NADPH [cytosol] + 4e-06 Membrane phosphatidate mixture [compartment p] + 0.001531 Membrane phosphatidylethanolamine mixture [compartment p] + 0.049404 Membrane murein mixture [compartment p] + 0.00042 Membrane phosphatidylglycerol mixture [compartment p] + 0.13874 L-Phenylalanine [cytosol] + 0.256971 L-Proline [cytosol] + 4e-06 Membrane phosphatidylserine mixture [compartment p] + 0.035 Putrescine [cytosol] + 0.317225 L-Serine [cytosol] + 0.000223 Siroheme C42H36FeN4O16 [cytosol] + 0.007 Spermidine [cytosol] + 3e-06 Succinyl-CoA [cytosol] + 0.349831 L-Threonine [cytosol] + 0.087887 L-Tryptophan [cytosol] + 0.040246 L-Tyrosine [cytosol] + 0.003 UDPglucose [cytosol] + 0.154549 UTP C9H11N2O15P3 [cytosol] + 0.284577 L-Valine [cytosol] + 0.003158 Zinc [cytosol] => 59.81 ADP C10H12N5O10P2 [cytosol] + 58.2669 H+ [cytosol] + 59.81 Phosphate [cytosol] + 0.771532 Diphosphate [cytosol]

54. Biomass equation adapted to in vivo conditions
   0.000223 10-Formyltetrahydrofolate [cytosol] + 0.000188 Membrane 1,2-diacylglycerol mixture [compartment p] + 5e-05 Acetyl-CoA [cytosol] + 0.000223 S-Adenosyl-L-methionine [cytosol] + 0.001 AMP C10H12N5O7P [cytosol] + 48.4624 ATP C10H12N5O13P3 [cytosol] + 0.004737 Calcium [cytosol] + 0.004737 Chloride [cytosol] + 1.4e-05 Membrane cardiolipin mixture [compartment p] + 6e-06 CoA [cytosol] + 0.003158 Co2+ [cytosol] + 0.000937 Membrane LPS mixture min [extracellular space] + 0.166895 CTP C9H12N3O14P3 [cytosol] + 0.003158 Copper [cytosol] + 0.026137 DATP C10H12N5O12P3 [cytosol] + 0.028567 DCTP C9H12N3O13P3 [cytosol] + 0.028567 DGTP C10H12N5O13P3 [cytosol] + 0.026137 DTTP C10H13N2O14P3 [cytosol] + 1e-07 Enterobacterial-common-antigen-x4-minimal core-oligosaccharide-lipid-A [extracellular space] + 1e-05 FAD [cytosol] + 0.007106 Fe2+ [cytosol] + 0.02975 Reduced glutathione [compartment p] + 0.186332 GTP C10H12N5O14P3 [cytosol] + 41.802 H2O [cytosol] + 0.1776 Potassium [cytosol] + 0.007895 Magnesium [cytosol] + 0.000223 5,10-Methylenetetrahydrofolate [cytosol] + 0.003158 Manganese [cytosol] + 0.003158 Molybdate [cytosol] + 0.00215 NAD+ [cytosol] + 5e-05 NADH [cytosol] + 0.00013 NADP+ [cytosol] + 0.0004 NADPH [cytosol] + 0.011843 Ammonium [cytosol] + 4e-06 Membrane phosphatidate mixture [compartment p] + 0.001531 Membrane phosphatidylethanolamine mixture [compartment p] + TRNA charged with amino acids for peptide synthesis [cytosol] + 0.049404 Membrane murein mixture [compartment p] + 0.00042 Membrane phosphatidylglycerol mixture [compartment p] + 0.000223 Protoheme C34H30FeN4O4 [cytosol] + 4e-06 Membrane phosphatidylserine mixture [compartment p] + 0.035 Putrescine [cytosol] + 0.000223 Pyridoxal 5'-phosphate [cytosol] + 0.000223 Ubiquinone-8 [cytosol] + 0.000223 Riboflavin C17H20N4O6 [cytosol] + 0.003948 Sulfate [cytosol] + 3e-06 Succinyl-CoA [cytosol] + 0.000223 5,6,7,8-Tetrahydrofolate [cytosol] + 0.000223 Thiamine diphosphate [cytosol] + 5.5e-05 Undecaprenyl diphosphate [cytosol] + 0.003 UDPglucose [cytosol] + 0.154549 UTP C9H11N2O15P3 [cytosol] + 0.003158 Zinc [cytosol] => 48.3081 ADP C10H12N5O10P2 [cytosol] + 46.765 H+ [cytosol] + 48.3081 Phosphate [cytosol] + 0.771532 Diphosphate [cytosol]

55. E. coli biomass objective function (iJO1366) - WT - with 53.95 GAM estimate
   0.000223 10-Formyltetrahydrofolate [cytosol] + 0.000223 2-Demethylmenaquinol 8 [cytosol] + 2.5e-05 [2Fe-2S] iron-sulfur cluster [cytosol] + 0.000248 [4Fe-4S] iron-sulfur cluster [cytosol] + 0.000223 5-Methyltetrahydrofolate [cytosol] + 0.000279 Acetyl-CoA [cytosol] + 0.000223 Adenosylcobalamin [cytosol] + 0.499149 L-Alanine [cytosol] + 0.000223 S-Adenosyl-L-methionine [cytosol] + 0.28742 L-Arginine [cytosol] + 0.234232 L-Asparagine [cytosol] + 0.234232 L-Aspartate [cytosol] + 54.12 ATP C10H12N5O13P3 [cytosol] + 0.000116 Bis-molybdopterin guanine dinucleotide [cytosol] + 2e-06 Biotin [cytosol] + 0.004952 Calcium [cytosol] + 0.000223 Chorismate [cytosol] + 0.004952 Chloride [cytosol] + 0.002944 Cardiolipin (tetrahexadecanoyl, n-C16:0) [compartment p] + 0.00229 Cardiolipin (tetrahexadec-9-enoyl, n-C16:1) [compartment p] + 0.00118 Cardiolipin (tetraoctadec-11-enoyl, n-C18:1) [compartment p] + 0.000168 CoA [cytosol] + 2.4e-05 Co2+ [cytosol] + 0.008151 Core oligosaccharide lipid A [extracellular space] + 0.129799 CTP C9H12N3O14P3 [cytosol] + 0.000674 Copper [cytosol] + 0.088988 L-Cysteine [cytosol] + 0.024805 DATP C10H12N5O12P3 [cytosol] + 0.025612 DCTP C9H12N3O13P3 [cytosol] + 0.025612 DGTP C10H12N5O13P3 [cytosol] + 0.024805 DTTP C10H13N2O14P3 [cytosol] + 0.000223 Enterochelin [cytosol] + 0.000223 FAD [cytosol] + 0.006388 Fe2+ [cytosol] + 0.007428 Iron (Fe3+) [cytosol] + 0.255712 L-Glutamine [cytosol] + 0.255712 L-Glutamate [cytosol] + 0.595297 Glycine [cytosol] + 0.154187 Glycogen C6H10O5 [cytosol] + 0.000223 Reduced glutathione [cytosol] + 0.209121 GTP C10H12N5O14P3 [cytosol] + 48.7529 H2O [cytosol] + 0.000223 Heme O C49H56FeN4O5 [cytosol] + 0.092056 L-Histidine [cytosol] + 0.282306 L-Isoleucine [cytosol] + 0.18569 Potassium [cytosol] + 0.437778 L-Leucine [cytosol] + 3e-06 Lipoate (protein bound) [cytosol] + 0.333448 L-Lysine [cytosol] + 3.1e-05 Malonyl CoA C24H33N7O19P3S [cytosol] + 0.149336 L-Methionine [cytosol] + 0.008253 Magnesium [cytosol] + 0.000223 5,10-Methylenetetrahydrofolate [cytosol] + 0.000658 Manganese [cytosol] + 7e-06 Molybdate [cytosol] + 7e-06 Molybdopterin cytosine dinucleotide [cytosol] + 7e-06 Molybdopterin guanine dinucleotide [cytosol] + 0.000223 Menaquinol 8 [cytosol] + 0.001345 Two linked disacharide tripeptide murein units (uncrosslinked, middle of chain) [compartment p] + 0.000605 Two disacharide linked murein units, tripeptide crosslinked tetrapeptide (A2pm->D-ala) (middle of chain) [compartment p] + 0.005381 Two linked disacharide tetrapeptide murein units (uncrosslinked, middle of chain) [compartment p] + 0.005448 Two disacharide linked murein units, tetrapeptide corsslinked tetrapeptide (A2pm->D-ala) (middle of chain) [compartment p] + 0.000673 Three disacharide linked murein units (tetrapeptide crosslinked tetrapeptide (A2pm->D-ala) & tetrapeptide corsslinked tetrapeptide (A2pm->D-ala)) (middle of chain) [compartment p] + 0.001787 NAD+ [cytosol] + 4.5e-05 NADH [cytosol] + 0.000112 NADP+ [cytosol] + 0.000335 NADPH [cytosol] + 0.012379 Ammonium [cytosol] + 0.000307 Nickel [cytosol] + 0.012366 Phosphatidylethanolamine (dihexadecanoyl, n-C16:0) [cytosol] + 0.031798 Phosphatidylethanolamine (dihexadecanoyl, n-C16:0) [compartment p] + 0.009618 Phosphatidylethanolamine (dihexadec-9enoyl, n-C16:1) [cytosol] + 0.024732 Phosphatidylethanolamine (dihexadec-9enoyl, n-C16:1) [compartment p] + 0.004957 Phosphatidylethanolamine (dioctadec-11-enoyl, n-C18:1) [cytosol] + 0.012747 Phosphatidylethanolamine (dioctadec-11-enoyl, n-C18:1) [compartment p] + 0.005707 Phosphatidylglycerol (dihexadecanoyl, n-C16:0) [cytosol] + 0.004892 Phosphatidylglycerol (dihexadecanoyl, n-C16:0) [compartment p] + 0.004439 Phosphatidylglycerol (dihexadec-9-enoyl, n-C16:1) [cytosol] + 0.003805 Phosphatidylglycerol (dihexadec-9-enoyl, n-C16:1) [compartment p] + 0.002288 Phosphatidylglycerol (dioctadec-11-enoyl, n-C18:1) [cytosol] + 0.001961 Phosphatidylglycerol (dioctadec-11-enoyl, n-C18:1) [compartment p] + 0.180021 L-Phenylalanine [cytosol] + 0.000223 Protoheme C34H30FeN4O4 [cytosol] + 0.214798 L-Proline [cytosol] + 0.03327 Putrescine [cytosol] + 0.000223 Pyridoxal 5'-phosphate [cytosol] + 0.000223 Ubiquinol-8 [cytosol] + 0.000223 Riboflavin C17H20N4O6 [cytosol] + 0.209684 L-Serine [cytosol] + 0.000223 Siroheme C42H36FeN4O16 [cytosol] + 0.004126 Sulfate [cytosol] + 0.006744 Spermidine [cytosol] + 9.8e-05 Succinyl-CoA [cytosol] + 0.000223 5,6,7,8-Tetrahydrofolate [cytosol] + 0.000223 Thiamine diphosphate [cytosol] + 0.246506 L-Threonine [cytosol] + 0.055234 L-Tryptophan [cytosol] + 0.133993 L-Tyrosine [cytosol] + 5.5e-05 Undecaprenyl diphosphate [cytosol] + 0.140101 UTP C9H11N2O15P3 [cytosol] + 0.411184 L-Valine [cytosol] + 0.000324 Zinc [cytosol] => 53.95 ADP C10H12N5O10P2 [cytosol] + 53.95 H+ [cytosol] + 53.9459 Phosphate [cytosol] + 0.749831 Diphosphate [cytosol]

56. SA biomass 3 without ions
   0.42 1,2-Diacylglycerol (E.coli) + 1.27 LL-2,6-Diaminoheptanedioate + 0.01 SA Free Fatty Acids + 1.22 N-Acetyl-D-glucosamine 1-phosphate + 0.38 N-Acetyl-D-glucosamine + 6.6 L-Alanine + 3.11 AMP C10H12N5O7P + 3.88 L-Arginine + 4.48 L-Asparagine + 4.48 L-Aspartate + 20 ATP C10H12N5O13P3 + 2.51 Cardiolipin (Ecoli) + 2.2 CMP C9H12N3O8P + 0.79 L-Cysteine + 0.76 DAMP C10H12N5O6P + 0.53 DCMP C9H12N3O7P + 0.012068 Diglucosyl-diacylglycerol (SA) + 0.6 DGMP C10H12N5O7P + 0.73 DTMP C10H13N2O8P + 0.23 D-Glucosamine 1-phosphate + 0.38 D-Glucose + 5.3 Glucosyl Phosphoglycerol (SA) + 8.72 L-Glutamine + 9.68 L-Glutamate + 3.51 Glycine + 4.01 GMP C10H12N5O8P + 20 H2O + 1.45 L-Histidine + 4.06 L-Isoleucine + 5.21 L-Leucine + 5.45 L-Lysine + 1.94 L-Methionine + 0.01 Phosphatidylananine SA + 0.89 Phosphatidylethanolamine (ecoli) + 2.31 Phosphatidylglycerol (Ecoli) + 0.01 Phosphatidylglycine SA + 3.33 L-Phenylalanine + 0.01 Phosphatidylleucine SA + 0.15 Phosphatidyllysine SA + 2.12 L-Proline + 2.6 L-Serine + 2.86 Minor teichoic acid (acetylgalactosamine glucose phosphate, n=30) + 2.54 L-Threonine + 1.27 L-Tryptophan + 2.3 L-Tyrosine + 1.78 UDP-N-acetylmuramate + 2.39 UMP C9H11N2O9P + 4.12 L-Valine => 20 ADP C10H12N5O10P2 + 20 H+ + 20 Phosphate  (cytosol)

57. SA biomass 3 without ions
   0.42 1,2-Diacylglycerol (E.coli) + 1.27 LL-2,6-Diaminoheptanedioate + 0.01 SA Free Fatty Acids + 1.22 N-Acetyl-D-glucosamine 1-phosphate + 0.38 N-Acetyl-D-glucosamine + 6.6 L-Alanine + 3.11 AMP C10H12N5O7P + 3.88 L-Arginine + 4.48 L-Asparagine + 4.48 L-Aspartate + 20000 ATP C10H12N5O13P3 + 2.51 Cardiolipin (Ecoli) + 2.2 CMP C9H12N3O8P + 0.79 L-Cysteine + 0.76 DAMP C10H12N5O6P + 0.53 DCMP C9H12N3O7P + 0.012068 Diglucosyl-diacylglycerol (SA) + 0.6 DGMP C10H12N5O7P + 0.73 DTMP C10H13N2O8P + 0.23 D-Glucosamine 1-phosphate + 0.38 D-Glucose + 5.3 Glucosyl Phosphoglycerol (SA) + 8.72 L-Glutamine + 9.68 L-Glutamate + 3.51 Glycine + 4.01 GMP C10H12N5O8P + 20000 H2O + 1.45 L-Histidine + 4.06 L-Isoleucine + 5.21 L-Leucine + 5.45 L-Lysine + 1.94 L-Methionine + 0.01 Phosphatidylananine SA + 0.89 Phosphatidylethanolamine (ecoli) + 2.31 Phosphatidylglycerol (Ecoli) + 0.01 Phosphatidylglycine SA + 3.33 L-Phenylalanine + 0.01 Phosphatidylleucine SA + 0.15 Phosphatidyllysine SA + 2.12 L-Proline + 2.6 L-Serine + 2.86 Minor teichoic acid (acetylgalactosamine glucose phosphate, n=30) + 2.54 L-Threonine + 1.27 L-Tryptophan + 2.3 L-Tyrosine + 1.78 UDP-N-acetylmuramate + 2.39 UMP C9H11N2O9P + 4.12 L-Valine => 20000 ADP C10H12N5O10P2 + 20000 H+ + 20000 Phosphate  (cytosol)

58. SA biomass 4 without ions
   0.42 1,2-Daicylglycerol (Saureus) + 1.27 LL-2,6-Diaminoheptanedioate + 0.01 SA Free Fatty Acids + 1.22 N-Acetyl-D-glucosamine 1-phosphate + 0.38 N-Acetyl-D-glucosamine + 6.6 L-Alanine + 3.11 AMP C10H12N5O7P + 3.88 L-Arginine + 4.48 L-Asparagine + 4.48 L-Aspartate + 20000 ATP C10H12N5O13P3 + 2.51 Cardiolipin (Saureus) + 2.2 CMP C9H12N3O8P + 0.79 L-Cysteine + 0.76 DAMP C10H12N5O6P + 0.53 DCMP C9H12N3O7P + 0.012068 Diglucosyl-diacylglycerol (SA) 2 + 0.6 DGMP C10H12N5O7P + 0.73 DTMP C10H13N2O8P + 0.23 D-Glucosamine 1-phosphate + 0.38 D-Glucose + 5.3 Glucosyl Phosphoglycerol (SA) + 8.72 L-Glutamine + 9.68 L-Glutamate + 3.51 Glycine + 4.01 GMP C10H12N5O8P + 20000 H2O + 1.45 L-Histidine + 4.06 L-Isoleucine + 5.21 L-Leucine + 5.45 L-Lysine + 1.94 L-Methionine + 0.01 Phosphatidylalanine SA2 + 0.89 Phosphatidylethanolamine (Saureus) + 2.31 Phosphatidylglycerol (Saureus) + 0.01 Phosphatidylglycine SA2 + 3.33 L-Phenylalanine + 0.01 Phosphatidylleucine SA2 + 0.15 Phosphatidyllysine SA2 + 2.12 L-Proline + 2.6 L-Serine + 2.86 Minor teichoic acid (acetylgalactosamine glucose phosphate, n=30) + 2.54 L-Threonine + 1.27 L-Tryptophan + 2.3 L-Tyrosine + 1.78 UDP-N-acetylmuramate + 2.39 UMP C9H11N2O9P + 4.12 L-Valine => 20000 ADP C10H12N5O10P2 + 20000 H+ + 20000 Phosphate  (cytosol)

59. SA biomass 5 without ions
   0.42 1,2-Daicylglycerol (Saureus) + 1.27 LL-2,6-Diaminoheptanedioate + 0.01 SA Free Fatty Acids + 1.22 N-Acetyl-D-glucosamine 1-phosphate + 0.38 N-Acetyl-D-glucosamine + 6.6 L-Alanine + 3.11 AMP C10H12N5O7P + 3.88 L-Arginine + 4.48 L-Asparagine + 4.48 L-Aspartate + 20000 ATP C10H12N5O13P3 + 2.51 Cardiolipin (Saureus) + 2.2 CMP C9H12N3O8P + 0.79 L-Cysteine + 0.76 DAMP C10H12N5O6P + 0.53 DCMP C9H12N3O7P + 0.012068 Diglucosyl-diacylglycerol (SA) 2 + 0.6 DGMP C10H12N5O7P + 0.73 DTMP C10H13N2O8P + 0.23 D-Glucosamine 1-phosphate + 5.3 Glucosyl Phosphoglycerol (SA) + 8.72 L-Glutamine + 9.68 L-Glutamate + 3.51 Glycine + 4.01 GMP C10H12N5O8P + 20000 H2O + 1.45 L-Histidine + 4.06 L-Isoleucine + 5.21 L-Leucine + 5.45 L-Lysine + 1.94 L-Methionine + 0.01 Phosphatidylalanine SA2 + 0.89 Phosphatidylethanolamine (Saureus) + 2.31 Phosphatidylglycerol (Saureus) + 0.01 Phosphatidylglycine SA2 + 3.33 L-Phenylalanine + 0.01 Phosphatidylleucine SA2 + 0.15 Phosphatidyllysine SA2 + 2.12 L-Proline + 2.6 L-Serine + 2.86 Minor teichoic acid (acetylgalactosamine glucose phosphate, n=30) + 2.54 L-Threonine + 1.27 L-Tryptophan + 2.3 L-Tyrosine + 1.78 UDP-N-acetylmuramate + 2.39 UMP C9H11N2O9P + 4.12 L-Valine => 20000 ADP C10H12N5O10P2 + 20000 H+ + 20000 Phosphate  (cytosol)

60. SA biomass 7 without ions
   0.01 10-Formyltetrahydrofolate + 0.42 1,2-Daicylglycerol (Saureus) + 1.27 LL-2,6-Diaminoheptanedioate + 0.01 SA Free Fatty Acids + 1.22 N-Acetyl-D-glucosamine 1-phosphate + 0.38 N-Acetyl-D-glucosamine + 6.6 L-Alanine + 3.11 AMP C10H12N5O7P + 3.88 L-Arginine + 4.48 L-Asparagine + 4.48 L-Aspartate + 20000 ATP C10H12N5O13P3 + 2.51 Cardiolipin (Saureus) + 2.2 CMP C9H12N3O8P + 0.79 L-Cysteine + 0.76 DAMP C10H12N5O6P + 0.53 DCMP C9H12N3O7P + 0.012068 Diglucosyl-diacylglycerol (SA) 2 + 0.6 DGMP C10H12N5O7P + 0.73 DTMP C10H13N2O8P + 0.01 FAD + 0.23 D-Glucosamine 1-phosphate + 5.3 Glucosyl Phosphoglycerol (SA) + 8.72 L-Glutamine + 9.68 L-Glutamate + 3.51 Glycine + 4.01 GMP C10H12N5O8P + 20000 H2O + 0.01 Heme O C49H56FeN4O5 + 1.45 L-Histidine + 4.06 L-Isoleucine + 5.21 L-Leucine + 5.45 L-Lysine + 1.94 L-Methionine + 0.01 5,10-Methylenetetrahydrofolate + 0.01 NAD+ + 0.01 NADP+ + 0.01 Phosphatidylalanine SA2 + 0.89 Phosphatidylethanolamine (Saureus) + 2.31 Phosphatidylglycerol (Saureus) + 0.01 Phosphatidylglycine SA2 + 3.33 L-Phenylalanine + 0.01 Phosphatidylleucine SA2 + 0.15 Phosphatidyllysine SA2 + 2.12 L-Proline + 0.01 Putrescine + 2.6 L-Serine + 0.01 Siroheme C42H36FeN4O16 + 0.01 Spermidine + 2.86 Minor teichoic acid (acetylgalactosamine glucose phosphate, n=30) + 0.01 5,6,7,8-Tetrahydrofolate + 2.54 L-Threonine + 1.27 L-Tryptophan + 2.3 L-Tyrosine + 1.78 UDP-N-acetylmuramate + 2.39 UMP C9H11N2O9P + 4.12 L-Valine => 20000 ADP C10H12N5O10P2 + 20000 H+ + 20000 Phosphate  (cytosol)

61. SA biomass 7 without ions
   0.01 10-Formyltetrahydrofolate + 0.42 1,2-Daicylglycerol (Saureus) + 1.27 LL-2,6-Diaminoheptanedioate + 0.01 SA Free Fatty Acids + 1.22 N-Acetyl-D-glucosamine 1-phosphate + 0.38 N-Acetyl-D-glucosamine + 6.6 L-Alanine + 3.11 AMP C10H12N5O7P + 3.88 L-Arginine + 4.48 L-Asparagine + 4.48 L-Aspartate + 20000 ATP C10H12N5O13P3 + 2.51 Cardiolipin (Saureus) + 2.2 CMP C9H12N3O8P + 0.79 L-Cysteine + 0.76 DAMP C10H12N5O6P + 0.53 DCMP C9H12N3O7P + 0.012068 Diglucosyl-diacylglycerol (SA) 2 + 0.6 DGMP C10H12N5O7P + 0.73 DTMP C10H13N2O8P + 0.01 FAD + 0.23 D-Glucosamine 1-phosphate + 5.3 Glucosyl Phosphoglycerol (SA) + 8.72 L-Glutamine + 9.68 L-Glutamate + 3.51 Glycine + 4.01 GMP C10H12N5O8P + 20000 H2O + 1.45 L-Histidine + 4.06 L-Isoleucine + 5.21 L-Leucine + 5.45 L-Lysine + 1.94 L-Methionine + 0.01 5,10-Methylenetetrahydrofolate + 0.01 NAD+ + 0.01 NADP+ + 0.01 Phosphatidylalanine SA2 + 0.89 Phosphatidylethanolamine (Saureus) + 2.31 Phosphatidylglycerol (Saureus) + 0.01 Phosphatidylglycine SA2 + 3.33 L-Phenylalanine + 0.01 Phosphatidylleucine SA2 + 0.15 Phosphatidyllysine SA2 + 2.12 L-Proline + 0.01 Putrescine + 2.6 L-Serine + 0.01 Spermidine + 2.86 Minor teichoic acid (acetylgalactosamine glucose phosphate, n=30) + 0.01 5,6,7,8-Tetrahydrofolate + 2.54 L-Threonine + 1.27 L-Tryptophan + 2.3 L-Tyrosine + 1.78 UDP-N-acetylmuramate + 2.39 UMP C9H11N2O9P + 4.12 L-Valine => 20000 ADP C10H12N5O10P2 + 20000 H+ + 20000 Phosphate  (cytosol)

62. SA biomass 8 without ions
   0.01 10-Formyltetrahydrofolate + 0.42 1,2-Daicylglycerol (Saureus) + 1.27 LL-2,6-Diaminoheptanedioate + 0.01 SA Free Fatty Acids + 1.22 N-Acetyl-D-glucosamine 1-phosphate + 0.38 N-Acetyl-D-glucosamine + 6.6 L-Alanine + 3.11 AMP C10H12N5O7P + 3.88 L-Arginine + 4.48 L-Asparagine + 4.48 L-Aspartate + 20000 ATP C10H12N5O13P3 + 2.51 Cardiolipin (Saureus) + 2.2 CMP C9H12N3O8P + 0.79 L-Cysteine + 0.76 DAMP C10H12N5O6P + 0.53 DCMP C9H12N3O7P + 0.012068 Diglucosyl-diacylglycerol (SA) 2 + 0.6 DGMP C10H12N5O7P + 0.73 DTMP C10H13N2O8P + 0.01 FAD + 0.23 D-Glucosamine 1-phosphate + 5.3 Glucosyl Phosphoglycerol (SA) + 8.72 L-Glutamine + 9.68 L-Glutamate + 3.51 Glycine + 4.01 GMP C10H12N5O8P + 20000 H2O + 0.01 Heme O C49H56FeN4O5 + 1.45 L-Histidine + 4.06 L-Isoleucine + 5.21 L-Leucine + 5.45 L-Lysine + 1.94 L-Methionine + 0.01 5,10-Methylenetetrahydrofolate + 0.01 NAD+ + 0.01 NADP+ + 0.01 Phosphatidylalanine SA2 + 0.89 Phosphatidylethanolamine (Saureus) + 2.31 Phosphatidylglycerol (Saureus) + 0.01 Phosphatidylglycine SA2 + 3.33 L-Phenylalanine + 0.01 Phosphatidylleucine SA2 + 0.15 Phosphatidyllysine SA2 + 2.12 L-Proline + 0.01 Putrescine + 2.6 L-Serine + 0.01 Siroheme C42H36FeN4O16 + 0.01 Spermidine + 2.86 Minor teichoic acid (acetylgalactosamine glucose phosphate, n=30) + 0.01 5,6,7,8-Tetrahydrofolate + 0.01 Thiamin + 2.54 L-Threonine + 1.27 L-Tryptophan + 2.3 L-Tyrosine + 1.78 UDP-N-acetylmuramate + 2.39 UMP C9H11N2O9P + 4.12 L-Valine => 20000 ADP C10H12N5O10P2 + 20000 H+ + 20000 Phosphate  (cytosol)

63. SA biomass 2 lipids only
   0.42 1,2-Diacylglycerol (E.coli) + 0.6 Diglucosyl Diglyceride (SA) + 0.01 SA Free Fatty Acids + 2.51 Cardiolipin (Ecoli) + 0.01 Phosphatidylananine SA + 0.89 Phosphatidylethanolamine (ecoli) + 2.31 Phosphatidylglycerol (Ecoli) + 0.01 Phosphatidylglycine SA + 0.01 Phosphatidylleucine SA + 0.15 Phosphatidyllysine SA => H2O  (cytosol)

64. SA biomass only amino acids
   6.6 L-Alanine + 3.88 L-Arginine + 4.48 L-Asparagine + 4.48 L-Aspartate + 0.79 L-Cysteine + 8.72 L-Glutamine + 8.72 L-Glutamate + 3.51 Glycine + 1.45 L-Histidine + 4.06 L-Isoleucine + 5.21 L-Leucine + 5.45 L-Lysine + 1.94 L-Methionine + 3.33 L-Phenylalanine + 2.12 L-Proline + 2.6 L-Serine + 2.54 L-Threonine + 1.27 L-Tryptophan + 2.3 L-Tyrosine + 4.12 L-Valine => H2O  (cytosol)

65. 25C biomass
   0.05 5-Methyltetrahydrofolate [cytosol] + 5e-05 Acetyl-CoA [cytosol] + 0.931 L-Alanine [cytosol] + 0.001 AMP C10H12N5O7P [cytosol] + 0.25 L-Arginine [cytosol] + 0.26 L-Asparagine [cytosol] + 0.32 L-Aspartate [cytosol] + 45.7318 ATP C10H12N5O13P3 [cytosol] + 0.0011 Cardiolipin (tetratetradecanoyl, n-C14:0) [compartment p] + 0.002 Cardiolipin (tetrahexadecanoyl, n-C16:0) [compartment p] + 0.0028 Cardiolipin (tetrahexadec-9-enoyl, n-C16:1) [compartment p] + 0.002 Cardiolipin (tetraoctadec-11-enoyl, n-C18:1) [compartment p] + 6e-06 CoA [cytosol] + 0.126 CTP C9H12N3O14P3 [cytosol] + 0.073 L-Cysteine [cytosol] + 0.0247 DATP C10H12N5O12P3 [cytosol] + 0.0254 DCTP C9H12N3O13P3 [cytosol] + 0.0254 DGTP C10H12N5O13P3 [cytosol] + 0.0247 DTTP C10H13N2O14P3 [cytosol] + 1e-05 FAD [cytosol] + 0.27 L-Glutamine [cytosol] + 0.31 L-Glutamate [cytosol] + 0.91 Glycine [cytosol] + 0.154 Glycogen C6H10O5 [cytosol] + 0.203 GTP C10H12N5O14P3 [cytosol] + 45.5608 H2O [cytosol] + 0.12 L-Histidine [cytosol] + 0.39 L-Isoleucine [cytosol] + 0.69 L-Leucine [cytosol] + 0.001 LPS with hexaacyl lipidA [cytosol] + 0.001 LPS with pentaacyl lipidA [cytosol] + 0.002 LPS with tetraacyl lipidA [cytosol] + 0.25 L-Lysine [cytosol] + 0.14 L-Methionine [cytosol] + 0.00215 NAD+ [cytosol] + 5e-05 NADH [cytosol] + 0.00013 NADP+ [cytosol] + 0.0004 NADPH [cytosol] + 0.0064 Phosphatidylethanolamine (ditetradecanoyl, n-C14:0) [compartment p] + 0.011 Phosphatidylethanolamine (dihexadecanoyl, n-C16:0) [compartment p] + 0.016 Phosphatidylethanolamine (dihexadec-9enoyl, n-C16:1) [compartment p] + 0.011 Phosphatidylethanolamine (dioctadec-11-enoyl, n-C18:1) [compartment p] + 0.0008 Phosphatidylglycerol (ditetradecanoyl, n-C14:0) [compartment p] + 0.0014 Phosphatidylglycerol (dihexadecanoyl, n-C16:0) [compartment p] + 0.002 Phosphatidylglycerol (dihexadec-9-enoyl, n-C16:1) [compartment p] + 0.0014 Phosphatidylglycerol (dioctadec-11-enoyl, n-C18:1) [compartment p] + 0.19 L-Phenylalanine [cytosol] + 0.32 L-Proline [cytosol] + 0.035 Putrescine [cytosol] + 0.52 L-Serine [cytosol] + 0.007 Spermidine [cytosol] + 3e-06 Succinyl-CoA [cytosol] + 0.38 L-Threonine [cytosol] + 0.053 L-Tryptophan [cytosol] + 0.13 L-Tyrosine [cytosol] + 0.003 UDPglucose [cytosol] + 0.136 UTP C9H11N2O15P3 [cytosol] + 0.5 L-Valine [cytosol] => 45.5608 ADP C10H12N5O10P2 [cytosol] + 45.5603 H+ [cytosol] + 45.5628 Phosphate [cytosol] + 0.7302 Diphosphate [cytosol]

66. 37C biomass
   0.05 5-Methyltetrahydrofolate [cytosol] + 5e-05 Acetyl-CoA [cytosol] + 0.931 L-Alanine [cytosol] + 0.001 AMP C10H12N5O7P [cytosol] + 0.25 L-Arginine [cytosol] + 0.26 L-Asparagine [cytosol] + 0.32 L-Aspartate [cytosol] + 45.7318 ATP C10H12N5O13P3 [cytosol] + 0.00086 Cardiolipin (tetratetradecanoyl, n-C14:0) [compartment p] + 0.0025 Cardiolipin (tetrahexadecanoyl, n-C16:0) [compartment p] + 0.0011 Cardiolipin (tetrahexadec-9-enoyl, n-C16:1) [compartment p] + 0.00081 Cardiolipin (tetraoctadec-11-enoyl, n-C18:1) [compartment p] + 6e-06 CoA [cytosol] + 0.126 CTP C9H12N3O14P3 [cytosol] + 0.073 L-Cysteine [cytosol] + 0.0247 DATP C10H12N5O12P3 [cytosol] + 0.0254 DCTP C9H12N3O13P3 [cytosol] + 0.0254 DGTP C10H12N5O13P3 [cytosol] + 0.0247 DTTP C10H13N2O14P3 [cytosol] + 1e-05 FAD [cytosol] + 0.27 L-Glutamine [cytosol] + 0.31 L-Glutamate [cytosol] + 0.91 Glycine [cytosol] + 0.154 Glycogen C6H10O5 [cytosol] + 0.203 GTP C10H12N5O14P3 [cytosol] + 45.5608 H2O [cytosol] + 0.12 L-Histidine [cytosol] + 0.39 L-Isoleucine [cytosol] + 0.69 L-Leucine [cytosol] + 0.004 LPS with tetraacyl lipidA [cytosol] + 0.25 L-Lysine [cytosol] + 0.14 L-Methionine [cytosol] + 0.00215 NAD+ [cytosol] + 5e-05 NADH [cytosol] + 0.00013 NADP+ [cytosol] + 0.0004 NADPH [cytosol] + 0.0058 Phosphatidylethanolamine (ditetradecanoyl, n-C14:0) [compartment p] + 0.017 Phosphatidylethanolamine (dihexadecanoyl, n-C16:0) [compartment p] + 0.0073 Phosphatidylethanolamine (dihexadec-9enoyl, n-C16:1) [compartment p] + 0.0054 Phosphatidylethanolamine (dioctadec-11-enoyl, n-C18:1) [compartment p] + 0.00088 Phosphatidylglycerol (ditetradecanoyl, n-C14:0) [compartment p] + 0.0025 Phosphatidylglycerol (dihexadecanoyl, n-C16:0) [compartment p] + 0.0011 Phosphatidylglycerol (dihexadec-9-enoyl, n-C16:1) [compartment p] + 0.00082 Phosphatidylglycerol (dioctadec-11-enoyl, n-C18:1) [compartment p] + 0.19 L-Phenylalanine [cytosol] + 0.32 L-Proline [cytosol] + 0.035 Putrescine [cytosol] + 0.52 L-Serine [cytosol] + 0.007 Spermidine [cytosol] + 3e-06 Succinyl-CoA [cytosol] + 0.38 L-Threonine [cytosol] + 0.053 L-Tryptophan [cytosol] + 0.13 L-Tyrosine [cytosol] + 0.003 UDPglucose [cytosol] + 0.136 UTP C9H11N2O15P3 [cytosol] + 0.5 L-Valine [cytosol] => 45.5608 ADP C10H12N5O10P2 [cytosol] + 45.5603 H+ [cytosol] + 45.5628 Phosphate [cytosol] + 0.7302 Diphosphate [cytosol]

67. Biomass equation from http://www.biomedcentral.com/1752-0509/3/38 including metals from iAF1260 biomass function
   0.000188 Membrane 1,2-diacylglycerol mixture [compartment p] + 0.05 5-Methyltetrahydrofolate [cytosol] + 5e-05 Acetyl-CoA [cytosol] + 0.748399 L-Alanine [cytosol] + 0.001 AMP C10H12N5O7P [cytosol] + 0.130805 L-Arginine [cytosol] + 0.272689 L-Asparagine [cytosol] + 0.374015 L-Aspartate [cytosol] + 59.9643 ATP C10H12N5O13P3 [cytosol] + 0.004737 Calcium [cytosol] + 0.004737 Chloride [cytosol] + 1.4e-05 Membrane cardiolipin mixture [compartment p] + 6e-06 CoA [cytosol] + 0.003158 Co2+ [cytosol] + 0.000937 Membrane LPS mixture [extracellular space] + 0.166895 CTP C9H12N3O14P3 [cytosol] + 0.003158 Copper [cytosol] + 0.017197 L-Cysteine [cytosol] + 0.026137 DATP C10H12N5O12P3 [cytosol] + 0.028567 DCTP C9H12N3O13P3 [cytosol] + 0.028567 DGTP C10H12N5O13P3 [cytosol] + 0.026137 DTTP C10H13N2O14P3 [cytosol] + 1e-05 FAD [cytosol] + 0.007106 Fe2+ [cytosol] + 0.200228 L-Glutamine [cytosol] + 0.256058 L-Glutamate [cytosol] + 1.49896 Glycine [cytosol] + 0.027476 Glycogen C6H10O5 [cytosol] + 0.186332 GTP C10H12N5O14P3 [cytosol] + 53.3039 H2O [cytosol] + 0.067143 L-Histidine [cytosol] + 0.087361 L-Isoleucine [cytosol] + 0.1776 Potassium [cytosol] + 0.206491 L-Leucine [cytosol] + 0.311404 L-Lysine [cytosol] + 0.104726 L-Methionine [cytosol] + 0.007895 Magnesium [cytosol] + 0.003158 Manganese [cytosol] + 0.003158 Molybdate [cytosol] + 0.00215 NAD+ [cytosol] + 5e-05 NADH [cytosol] + 0.00013 NADP+ [cytosol] + 0.0004 NADPH [cytosol] + 4e-06 Membrane phosphatidate mixture [compartment p] + 0.001531 Membrane phosphatidylethanolamine mixture [compartment p] + 0.049404 Membrane murein mixture [compartment p] + 0.00042 Membrane phosphatidylglycerol mixture [compartment p] + 0.13874 L-Phenylalanine [cytosol] + 0.256971 L-Proline [cytosol] + 4e-06 Membrane phosphatidylserine mixture [compartment p] + 0.035 Putrescine [cytosol] + 0.317225 L-Serine [cytosol] + 0.000223 Siroheme C42H36FeN4O16 [cytosol] + 0.007 Spermidine [cytosol] + 3e-06 Succinyl-CoA [cytosol] + 0.349831 L-Threonine [cytosol] + 0.087887 L-Tryptophan [cytosol] + 0.040246 L-Tyrosine [cytosol] + 0.003 UDPglucose [cytosol] + 0.154549 UTP C9H11N2O15P3 [cytosol] + 0.284577 L-Valine [cytosol] + 0.003158 Zinc [cytosol] => 59.81 ADP C10H12N5O10P2 [cytosol] + 58.2669 H+ [cytosol] + 59.81 Phosphate [cytosol] + 0.771532 Diphosphate [cytosol]

68. Biomass Thermotoga - values taken from iJR904
   0.05 5-Methyltetrahydrofolate + 0.003495 Thermotoga maritima glycolipid 1 + 0.003495 Thermotoga maritima glycolipid 2 + 5e-05 Acetyl-CoA + 0.488 L-Alanine + 0.001 AMP C10H12N5O7P + 0.281 L-Arginine + 0.458 L-Aspartate + 45.7318 ATP C10H12N5O13P3 + 6e-06 CoA + 0.126 CTP C9H12N3O14P3 + 0.087 L-Cysteine + 0.0247 DATP C10H12N5O12P3 + 0.0254 DCTP C9H12N3O13P3 + 0.0254 DGTP C10H12N5O13P3 + 0.001398 13,14-Dimethyloctacosanedioic acid ACP (C30:0 ACP) + 0.001398 15,16-Dimethyltriacontanedioic acid ACP (C32:0 ACP) + 0.0247 DTTP C10H13N2O14P3 + 1e-05 FAD + 0.25 L-Glutamine + 0.25 L-Glutamate + 0.582 Glycine + 0.154 Glycogen C6H10O5 + 0.203 GTP C10H12N5O14P3 + 45.5608 H2O + 0.09 L-Histidine + 0.276 L-Isoleucine + 0.428 L-Leucine + 0.326 L-Lysine + 0.146 L-Methionine + 0.00215 NAD+ + 5e-05 NADH + 0.00013 NADP+ + 0.0004 NADPH + 0.001398 1,2-dihexadecanoyl-sn-glycerol 3-phosphate + 0.0276 Peptidoglycan subunit of Thermotoga maritima + 0.001398 Phosphatidylglycerophosphate (dihexadecanoyl, n-C16:0) + 0.176 L-Phenylalanine + 0.21 L-Proline + 0.035 Putrescine + 0.205 L-Serine + 0.007 Spermidine + 3e-06 Succinyl-CoA + 0.241 L-Threonine + 0.054 L-Tryptophan + 0.131 L-Tyrosine + 0.001398 Undecaprenyl diphosphate + 0.136 UTP C9H11N2O15P3 + 0.402 L-Valine => 45.5608 ADP C10H12N5O10P2 + 45.5603 H+ + 45.5628 Phosphate + 0.7302 Diphosphate  (cytosol)